One subsystem of 342451.11 (emmamglass/PATHGENN), a genome-scale metabolic model of Staphylococcus saprophyticus subsp. saprophyticus ATCC 15305 = NCTC 7292: 39 reactions and 21 genes.
The model file names no subsystems; reactions are grouped by the subsystem or pathway that their identifiers have in BiGG, VMH, KEGG or MetaCyc, so a group may be only a fragment of its pathway.
Identifiers like ssp:SSP1227 are KEGG genes, often of other species, which seem to stand in for this genome's matching genes.

reaction | equation | compartment | EC | gene rule | PMID
ACCOACr | ATP + Acetyl-CoA + H2CO3 → Malonyl-CoA + ADP + Phosphate + H+ | cytosol | 6.4.1.2 | ssp:SSP1227 or ssp:SSP1156 or ssp:SSP1228 or ssp:SSP1066 or ssp:SSP1067 or abac:LuPra_04175 or ssp:SSP1155 | -
FabD | H+ + Malonyl-CoA + ACP ⇌ CoA + Malonyl-acyl-carrierprotein- | cytosol | 2.3.1.39, 2.3.1.85, 2.3.1.86 | ssp:SSP1539 | -
3-oxo-hexanoyl-[acyl-carrier protein] synthase | Butyryl-ACP + Malonyl-acyl-carrierprotein- ⇌ CO2 + 3-Oxohexanoyl-[acp] + ACP | cytosol | 2.3.1.179, 2.3.1.180, 2.3.1.41 | ssp:SSP1797 | -
3-Hydroxyhexanoyl-[Acyl-Carrier Protein] Reductase | D-3-Hydroxyhexanoyl-[acp] + NADP ⇌ 3-Oxohexanoyl-[acp] + NADPH | cytosol | 1.1.1.100, 2.3.1.85, 2.3.1.86 | psey:GU243_13590 or ssp:SSP1530 or ssp:SSP1485 or sgn:SGRA_2894 or sli:Slin_1373 or ssp:SSP1538 | -
3-oxoacyl-[acyl-carrier-protein] synthase | Myristoyl-ACP + Malonyl-acyl-carrierprotein- ⇌ CO2 + 3-oxohexadecanoyl-acp + ACP | cytosol | 2.3.1.179, 2.3.1.180, 2.3.1.41 | ssp:SSP1797 | -
(3R)-3-Hydroxypalmitoyl-[acyl-carrier-protein]:NADP+ oxidoreductase | R-3-hydroxypalmitoyl-acyl-carrierprotein- + NADP + 2 H+ ⇌ 3-oxohexadecanoyl-acp + NADPH | cytosol | 1.1.1.100, 2.3.1.85, 2.3.1.86 | psey:GU243_13590 or ssp:SSP1530 or ssp:SSP1485 or sgn:SGRA_2894 or sli:Slin_1373 or ssp:SSP1538 | -
3-oxo-decanoyl-[acyl-carrier protein] synthase | Octanoyl-ACP + Malonyl-acyl-carrierprotein- ⇌ CO2 + 3-oxodecanoyl-acp + ACP | cytosol | 2.3.1.179, 2.3.1.180, 2.3.1.41 | ssp:SSP1797 | -
(3R)-3-Hydroxydecanoyl-[acyl-carrier-protein]:NADP+ oxidoreductase | (R)-3-Hydroxydecanoyl-[acyl-carrier protein] + NADP ⇌ 3-oxodecanoyl-acp + NADPH + H+ | cytosol | 1.1.1.100, 2.3.1.85, 2.3.1.86 | psey:GU243_13590 or ssp:SSP1530 or ssp:SSP1485 or sgn:SGRA_2894 or sli:Slin_1373 or ssp:SSP1538 | -
Beta-Ketoacyl-Acp Synthetase | Dodecanoyl-ACP + Malonyl-acyl-carrierprotein- ⇌ CO2 + 3-oxotetradecanoyl-acp + ACP | cytosol | 2.3.1.179, 2.3.1.180, 2.3.1.41 | ssp:SSP1797 | -
3-Oxo-Meristoyl-[Acyl-Carrier Protein] Reductase | HMA + NADP ⇌ 3-oxotetradecanoyl-acp + NADPH | cytosol | 1.1.1.100, 2.3.1.85, 2.3.1.86 | psey:GU243_13590 or ssp:SSP1530 or ssp:SSP1485 or sgn:SGRA_2894 or sli:Slin_1373 or ssp:SSP1538 | -
3-oxo-octanoyl-[acyl-carrier protein] synthase | Hexanoyl-ACP + H+ + Malonyl-acyl-carrierprotein- ⇌ CO2 + 3-oxooctanoyl-acp + ACP | cytosol | 2.3.1.179, 2.3.1.180, 2.3.1.41 | ssp:SSP1797 | -
(3R)-3-Hydroxyoctanoyl-[acyl-carrier-protein]:NADP+ oxidoreductase | (R)-3-Hydroxyoctanoyl-[acyl-carrier protein] + NADP ⇌ 3-oxooctanoyl-acp + NADPH + H+ | cytosol | 1.1.1.100, 2.3.1.85, 2.3.1.86 | psey:GU243_13590 or ssp:SSP1530 or ssp:SSP1485 or sgn:SGRA_2894 or sli:Slin_1373 or ssp:SSP1538 | -
Acetoacetyl-[Acyl-Carrier Protein] Synthase | Acetyl-ACP + Malonyl-acyl-carrierprotein- ⇌ CO2 + Acetoacetyl-ACP + ACP | cytosol | 2.3.1.179, 2.3.1.180, 2.3.1.41 | ssp:SSP1797 | -
(3R)-3-Hydroxybutanoyl-[acyl-carrier protein]:NADP+ oxidoreductase | (R)-3-Hydroxybutanoyl-[acyl-carrier protein] + NADP ⇌ Acetoacetyl-ACP + NADPH | cytosol | 1.1.1.100, 2.3.1.85, 2.3.1.86 | psey:GU243_13590 or ssp:SSP1530 or ssp:SSP1485 or sgn:SGRA_2894 or sli:Slin_1373 or ssp:SSP1538 | -
3-oxo-dodecanoyl-[acyl-carrier protein] synthase | Decanoyl-ACP + Malonyl-acyl-carrierprotein- ⇌ CO2 + 3-oxododecanoyl-acp + ACP | cytosol | 2.3.1.179, 2.3.1.180, 2.3.1.41 | ssp:SSP1797 | -
3-Oxo-Dodecanoyl-[Acyl-Carrier Protein] Reductase | D-3-Hydroxydodecanoyl-[acp] + NADP ⇌ 3-oxododecanoyl-acp + NADPH | cytosol | 1.1.1.100, 2.3.1.85, 2.3.1.86 | psey:GU243_13590 or ssp:SSP1530 or ssp:SSP1485 or sgn:SGRA_2894 or sli:Slin_1373 or ssp:SSP1538 | -
3-Oxoacyl-[Acyl-Carrier-Protein] Synthase Homolog | hexadecanoyl-acp + H+ + Malonyl-acyl-carrierprotein- ⇌ 3-Oxostearoyl-[acp] + CO2 + ACP | cytosol | 2.3.1.-, 2.3.1.179, 2.3.1.41 | ssp:SSP1797 | -
Acyl-Coenzyme A Ligase | Palmitate + ATP + CoA → Palmitoyl-CoA + PPi + AMP + H+ | cytosol | 6.2.1.3 | bgm:CAL15_20670 or ssp:SSP2426 or ssp:SSP2146 or ipo:Ilyop_2170 | -
C-acyltransferase(decarboxylating, oxoacyl- and enoyl-reducing) | NAD + Myristoyl-ACP ⇌ (2E)-Tetradecenoyl-[acp] + NADH + 2 H+ | cytosol | 1.3.1.9, 2.3.1.86 | ssp:SSP1774 | -
C-acyltransferase(decarboxylating, oxoacyl- and enoyl-reducing and | NADP + Myristoyl-ACP ⇌ NADPH + 2 H+ + (2E)-Tetradecenoyl-[acp] | cytosol | 1.3.1.10, 2.3.1.85 | ssp:SSP1774 | -
Fatty-Acid Synthase | HMA ⇌ H2O + (2E)-Tetradecenoyl-[acp] | cytosol | 2.3.1.85, 2.3.1.86, 4.2.1.59 | ssp:SSP0785 | -
Fatty-Acid Synthase | (R)-3-Hydroxyoctanoyl-[acyl-carrier protein] ⇌ H2O + (2E)-Octenoyl-[acp] | cytosol | 2.3.1.85, 2.3.1.86, 4.2.1.58 | ssp:SSP0785 | -
Enoyl-[Acyl-Carrier-Protein] Reductase (Nadph) (N-C8:0) | (2E)-Octenoyl-[acp] + NADPH + H+ ⇌ NADP + Octanoyl-ACP | cytosol | 1.3.1.10, 1.3.1.39, 2.3.1.85 | ssp:SSP1774 | -
Trans Oct-2-Enoyl-[Acp] Reductase | NAD + Octanoyl-ACP ⇌ NADH + H+ + (2E)-Octenoyl-[acp] | cytosol | 1.3.1.9, 2.3.1.86 | ssp:SSP1774 | -
Fatty-Acid Synthase | D-3-Hydroxyhexanoyl-[acp] ⇌ H2O + (2E)-Hexenoyl-[acp] | cytosol | 2.3.1.85, 2.3.1.86, 4.2.1.58 | ssp:SSP0785 | -
Enoyl-[Acyl-Carrier-Protein] Reductase (Nadph) (N-C6:0) | (2E)-Hexenoyl-[acp] + NADPH + H+ ⇌ NADP + Hexanoyl-ACP | cytosol | 1.3.1.10, 1.3.1.39, 2.3.1.85 | ssp:SSP1774 | -
Trans Hex-2-Enoyl-[Acp]-Reductase | NAD + Hexanoyl-ACP ⇌ NADH + H+ + (2E)-Hexenoyl-[acp] | cytosol | 1.3.1.9, 2.3.1.86 | ssp:SSP1774 | -
Fatty-Acid Synthase | (R)-3-Hydroxydecanoyl-[acyl-carrier protein] ⇌ H2O + H+ + (2E)-Decenoyl-[acp] | cytosol | 2.3.1.85, 2.3.1.86, 4.2.1.58 | ssp:SSP0785 | -
2enoyl-acp reductase (c10:0) | NAD + Decanoyl-ACP ⇌ (2E)-Decenoyl-[acp] + NADH + 2 H+ | cytosol | 1.3.1.9, 2.3.1.86 | ssp:SSP1774 | -
Enoyl-[Acyl-Carrier-Protein] Reductase (Nadph) (N-C10:0) | NADPH + 2 H+ + (2E)-Decenoyl-[acp] ⇌ NADP + Decanoyl-ACP | cytosol | 1.3.1.10, 2.3.1.85 | ssp:SSP1774 | -
Crotonoyl-[Acyl-Carrier-Protein] Hydratase | (R)-3-Hydroxybutanoyl-[acyl-carrier protein] ⇌ H2O + But-2-enoyl-[acyl-carrier protein] | cytosol | 4.2.1.58 | ssp:SSP0785 | -
2enoyl-acp reductase (c4:0) | NAD + Butyryl-ACP ⇌ But-2-enoyl-[acyl-carrier protein] + NADH + 2 H+ | cytosol | 1.3.1.9, 2.3.1.86 | ssp:SSP1774 | -
Enoyl-[Acyl-Carrier-Protein] Reductase (Nadph) (N-C4:0) | NADPH + 2 H+ + But-2-enoyl-[acyl-carrier protein] ⇌ NADP + Butyryl-ACP | cytosol | 1.3.1.10 | ssp:SSP1774 | -
Fatty-Acid Synthase | D-3-Hydroxydodecanoyl-[acp] ⇌ H2O + (2E)-Dodecenoyl-[acp] | cytosol | 2.3.1.85, 2.3.1.86, 4.2.1.58 | ssp:SSP0785 | -
Trans Dodec-2-Enoyl-[Acp] Reductase | NAD + Dodecanoyl-ACP ⇌ (2E)-Dodecenoyl-[acp] + NADH + 2 H+ | cytosol | 1.3.1.9, 2.3.1.86 | ssp:SSP1774 | -
Enoyl-[Acyl-Carrier-Protein] Reductase (Nadph) (N-C12:0) | NADPH + 2 H+ + (2E)-Dodecenoyl-[acp] ⇌ NADP + Dodecanoyl-ACP | cytosol | 1.3.1.10, 1.3.1.39, 2.3.1.85 | ssp:SSP1774 | -
Fatty-Acid Synthase | 2 H+ + R-3-hydroxypalmitoyl-acyl-carrierprotein- ⇌ H2O + (2E)-Hexadecenoyl-[acp] | cytosol | 2.3.1.85, 2.3.1.86, 4.2.1.61 | ssp:SSP0785 | -
Hexadecanoyl-[Acyl-Carrier Protein:Malonyl-Coa | (2E)-Hexadecenoyl-[acp] + NADPH + H+ ⇌ NADP + hexadecanoyl-acp | cytosol | 1.3.1.10, 2.3.1.85 | ssp:SSP1774 | -
2enoyl-acp reductase (c16:0) | NAD + hexadecanoyl-acp ⇌ NADH + H+ + (2E)-Hexadecenoyl-[acp] | cytosol | 1.3.1.9, 2.3.1.86 | ssp:SSP1774 | -

Genes: ssp:SSP1227, ssp:SSP1156, ssp:SSP1228, ssp:SSP1066, ssp:SSP1067, abac:LuPra_04175, ssp:SSP1155, psey:GU243_13590, ssp:SSP1530, ssp:SSP1485, sgn:SGRA_2894, sli:Slin_1373, ssp:SSP1538, bgm:CAL15_20670, ssp:SSP2426, ssp:SSP2146, ipo:Ilyop_2170, ssp:SSP1797, ssp:SSP1774, ssp:SSP1539, ssp:SSP0785

Subsystem: Fatty acid biosynthesis